# Microbial metabolism in diverse environments - Neobacillus oceani
KEGG pathway noce01120
Organism: Neobacillus oceani (Prokaryotes > Bacteria > Bacilli > Neobacillus)
Derived from the reference map by orthology, which does not show that the pathway is active here.
Only part of this genome's gene assignments is listed here.
Class: Pathway map

[Pentose phosphate pathway, non-oxidative phase, fructose-6P => ribose-5P (module M00007, complete in this genome)]
1) D-Fructose 6-phosphate + D-Glyceraldehyde 3-phosphate <=> D-Erythrose 4-phosphate + D-Xylulose 5-phosphate (R01067, EC 2.2.1.1). Catalysed by transketolase: tkt (V1499_09810).
2) D-Erythrose 4-phosphate + D-Fructose 6-phosphate <=> Sedoheptulose 7-phosphate + D-Glyceraldehyde 3-phosphate. Sedoheptulose 7-phosphate + D-Glyceraldehyde 3-phosphate <=> D-Erythrose 4-phosphate + D-Fructose 6-phosphate (R08575, EC 2.2.1.2). Catalysed by transaldolase: fsa (V1499_21755).
3) Sedoheptulose 7-phosphate + D-Glyceraldehyde 3-phosphate <=> D-Ribose 5-phosphate + D-Xylulose 5-phosphate (R01641, EC 2.2.1.1). Catalysed by transketolase: tkt.
4) D-Xylulose 5-phosphate <=> D-Ribulose 5-phosphate. D-Ribulose 5-phosphate <=> D-Xylulose 5-phosphate (R01529, EC 5.1.3.1). Catalysed by ribulose-phosphate 3-epimerase: rpe (V1499_09170).
5) D-Ribulose 5-phosphate <=> D-Ribose 5-phosphate. D-Ribose 5-phosphate <=> D-Ribulose 5-phosphate (R01056, EC 5.3.1.6). Catalysed by ribose 5-phosphate isomerase A: rpiA (V1499_04540); ribose 5-phosphate isomerase B: rpiB (V1499_21665).

[Formaldehyde assimilation, ribulose monophosphate pathway (module M00345, complete in this genome)]
1) D-Ribulose 5-phosphate + Formaldehyde <=> D-arabino-Hex-3-ulose 6-phosphate. Reaction R05338.
2) D-arabino-Hex-3-ulose 6-phosphate <=> D-Fructose 6-phosphate (R05339, EC 5.3.1.27). Catalysed by 6-phospho-3-hexuloisomerase: hxlB (V1499_19475).
3) D-Fructose 6-phosphate <=> D-Fructose 1,6-bisphosphate. ATP + D-Fructose 6-phosphate <=> ADP + D-Fructose 1,6-bisphosphate (R00756, EC 2.7.1.11). Catalysed by 6-phosphofructokinase 1: pfkA (V1499_16150).
4) D-Fructose 1,6-bisphosphate <=> D-Glyceraldehyde 3-phosphate. Reaction R01068.

[CAM (Crassulacean acid metabolism), dark (module M00168, complete in this genome)]
1) Phosphoenolpyruvate + CO2 <=> Oxaloacetate. Orthophosphate + Oxaloacetate <=> H2O + Phosphoenolpyruvate + CO2 (R00345, EC 4.1.1.31). Catalysed by phosphoenolpyruvate carboxylase: ppc (V1499_10655).
2) Oxaloacetate <=> (S)-Malate. (S)-Malate + NAD+ <=> Oxaloacetate + NADH + H+ (R00342, EC 1.1.1.37). Catalysed by malate dehydrogenase: mdh (V1499_16120).

[Pentose phosphate pathway (Pentose phosphate cycle) (module M00004, partly present)]
1) beta-D-Glucose 6-phosphate <=> D-Glucono-1,5-lactone 6-phosphate. beta-D-Glucose 6-phosphate + NADP+ <=> D-Glucono-1,5-lactone 6-phosphate + NADPH + H+ (R02736, EC 1.1.1.363, 1.1.1.49). Catalysed by glucose-6-phosphate 1-dehydrogenase: zwf (V1499_14295). Alternatively: beta-D-Glucose 6-phosphate + NAD+ <=> D-Glucono-1,5-lactone 6-phosphate + NADH + H+ (R10907, EC 1.1.1.363). Catalysed by glucose-6-phosphate 1-dehydrogenase: zwf.
2) D-Glucono-1,5-lactone 6-phosphate <=> 6-Phospho-D-gluconate. Reaction R02035.
3) 6-Phospho-D-gluconate <=> D-Ribulose 5-phosphate. 6-Phospho-D-gluconate + NADP+ <=> D-Ribulose 5-phosphate + CO2 + NADPH + H+ (R01528, EC 1.1.1.44). Catalysed by 6-phosphogluconate dehydrogenase: gndA (V1499_12455), gnd (V1499_19645). Alternatively: 6-Phospho-D-gluconate + NAD+ <=> D-Ribulose 5-phosphate + CO2 + NADH + H+ (R10221, EC 1.1.1.343). Catalysed by 6-phosphogluconate dehydrogenase: gndA, gnd.
4) D-Ribulose 5-phosphate <=> D-Xylulose 5-phosphate. Reaction R01529 (rpe), as in step 4 of module M00007.
5) From the product of step 3: D-Ribulose 5-phosphate <=> D-Ribose 5-phosphate. Reaction R01056 (rpiA, rpiB), as in step 5 of module M00007.
6) D-Ribose 5-phosphate + D-Xylulose 5-phosphate <=> Sedoheptulose 7-phosphate + D-Glyceraldehyde 3-phosphate. Reaction R01641 (tkt), as in step 3 of module M00007.
7) Sedoheptulose 7-phosphate + D-Glyceraldehyde 3-phosphate <=> D-Erythrose 4-phosphate + D-Fructose 6-phosphate. Reaction R08575 (fsa), as in step 2 of module M00007.
8) D-Erythrose 4-phosphate + D-Xylulose 5-phosphate <=> D-Fructose 6-phosphate + D-Glyceraldehyde 3-phosphate. Reaction R01067 (tkt), as in step 1 of module M00007.
9) D-Fructose 6-phosphate <=> alpha-D-Glucose 6-phosphate. Reaction R13199.
10) alpha-D-Glucose 6-phosphate <=> beta-D-Glucose 6-phosphate. Reaction R02739.

[Reductive citrate cycle (Arnon-Buchanan cycle) (module M00173, partly present)]
1) Acetyl-CoA <=> Pyruvate. Reaction R01196 or R10866.
2) Pyruvate <=> Phosphoenolpyruvate. ATP + Pyruvate + Orthophosphate <=> AMP + Phosphoenolpyruvate + Diphosphate (R00206, EC 2.7.9.1). Catalysed by pyruvate, orthophosphate dikinase: ppdK (V1499_12640).
3) Phosphoenolpyruvate <=> Oxaloacetate. Reaction R00345 (ppc), as in step 1 of module M00168.
4) Oxaloacetate <=> (S)-Malate. Reaction R00342 (mdh), as in step 2 of module M00168.
5) (S)-Malate <=> Fumarate. (S)-Malate <=> Fumarate + H2O (R01082, EC 4.2.1.2). Catalysed by fumarate hydratase, class I: V1499_02955; fumarate hydratase, class II: fumC (V1499_04780).
6) Fumarate <=> Succinate. Quinone + Succinate <=> Hydroquinone + Fumarate (R02164, EC 1.3.5.1). Catalysed by succinate dehydrogenase flavoprotein subunit: sdhA (V1499_15900); succinate dehydrogenase iron-sulfur subunit: sdhB (V1499_15895).
7) Succinate <=> Succinyl-CoA. ATP + Succinate + CoA <=> ADP + Orthophosphate + Succinyl-CoA (R00405, EC 6.2.1.5). Catalysed by succinyl-CoA synthetase alpha subunit: sucD (V1499_09355); succinyl-CoA synthetase beta subunit: sucC (V1499_09350).
8) Succinyl-CoA <=> 2-Oxoglutarate. Reaction R01197.
9) 2-Oxoglutarate <=> Isocitrate. Isocitrate + NADP+ <=> 2-Oxoglutarate + CO2 + NADPH + H+ (R00267, EC 1.1.1.42). Catalysed by isocitrate dehydrogenase: icd (V1499_16125).
10) Isocitrate <=> cis-Aconitate. Isocitrate <=> cis-Aconitate + H2O (R01900, EC 4.2.1.3). Catalysed by aconitate hydratase A / 2-methylisocitrate dehydratase: acnA (V1499_12320).
11) cis-Aconitate <=> Citrate. Citrate <=> cis-Aconitate + H2O (R01325, EC 4.2.1.3). Catalysed by aconitate hydratase A / 2-methylisocitrate dehydratase: acnA.
12) Citrate <=> (3S)-Citryl-CoA. Reaction R01322.
13) (3S)-Citryl-CoA <=> Oxaloacetate + Acetyl-CoA. Reaction R00354.

[Reductive pentose phosphate cycle (Calvin cycle) (module M00165, partly present)]
1) CO2 + D-Ribulose 1,5-bisphosphate <=> 3-Phospho-D-glycerate. Reaction R00024.
2) 3-Phospho-D-glycerate <=> 3-Phospho-D-glyceroyl phosphate. Reaction R01512.
3) 3-Phospho-D-glyceroyl phosphate <=> D-Glyceraldehyde 3-phosphate. D-Glyceraldehyde 3-phosphate + Orthophosphate + NAD+ <=> 3-Phospho-D-glyceroyl phosphate + NADH + H+ (R01061, EC 1.2.1.12, 1.2.1.59). Catalysed by glyceraldehyde 3-phosphate dehydrogenase (phosphorylating): gap (V1499_20615); glyceraldehyde-3-phosphate dehydrogenase (NAD(P)+) (phosphorylating): V1499_16085. Alternatively: D-Glyceraldehyde 3-phosphate + Orthophosphate + NADP+ <=> 3-Phospho-D-glyceroyl phosphate + NADPH + H+ (R01063, EC 1.2.1.59). Catalysed by glyceraldehyde-3-phosphate dehydrogenase (NAD(P)+) (phosphorylating): V1499_16085.
4) D-Glyceraldehyde 3-phosphate <=> Glycerone phosphate (R01015, EC 5.3.1.1). Catalysed by triosephosphate isomerase (TIM): tpiA (V1499_20605).
5) D-Glyceraldehyde 3-phosphate + Glycerone phosphate <=> D-Fructose 1,6-bisphosphate. Reaction R01068.
6) D-Fructose 1,6-bisphosphate <=> D-Fructose 6-phosphate. D-Fructose 1,6-bisphosphate + H2O <=> D-Fructose 6-phosphate + Orthophosphate (R00762, EC 3.1.3.11). Catalysed by fructose-1,6-bisphosphatase II: glpX (V1499_21745).
7) D-Fructose 6-phosphate + D-Glyceraldehyde 3-phosphate <=> D-Erythrose 4-phosphate + D-Xylulose 5-phosphate. Reaction R01067 (tkt), as in step 1 of module M00007.
8) D-Erythrose 4-phosphate + Glycerone phosphate <=> Sedoheptulose 1,7-bisphosphate. Reaction R01829.
9) From the product of step 7: D-Erythrose 4-phosphate + D-Fructose 6-phosphate <=> Sedoheptulose 7-phosphate + D-Glyceraldehyde 3-phosphate. Reaction R08575 (fsa), as in step 2 of module M00007.
10) From the product of step 8: Sedoheptulose 1,7-bisphosphate <=> Sedoheptulose 7-phosphate. Reaction R01845.
11) Sedoheptulose 7-phosphate + D-Glyceraldehyde 3-phosphate <=> D-Ribose 5-phosphate + D-Xylulose 5-phosphate. Reaction R01641 (tkt), as in step 3 of module M00007.
12) D-Ribose 5-phosphate <=> D-Ribulose 5-phosphate. Reaction R01056 (rpiA, rpiB), as in step 5 of module M00007.
13) From the product of step 11: D-Xylulose 5-phosphate <=> D-Ribulose 5-phosphate. Reaction R01529 (rpe), as in step 4 of module M00007.
14) D-Ribulose 5-phosphate <=> D-Ribulose 1,5-bisphosphate. Reaction R01523.

[Further reactions]
* Acetyl-CoA <=> Malonyl-CoA. ATP + Acetyl-CoA + HCO3- <=> ADP + Orthophosphate + Malonyl-CoA (R00742, EC 6.4.1.2). Catalysed by acetyl-CoA carboxylase, biotin carboxylase subunit: accC (V1499_14495); acetyl-CoA carboxylase carboxyl transferase subunit beta: accD (V1499_16160).
* Crotonoyl-CoA <=> (S)-3-Hydroxybutanoyl-CoA. (S)-3-Hydroxybutanoyl-CoA <=> Crotonoyl-CoA + H2O (R03026, EC 4.2.1.17). Catalysed by enoyl-CoA hydratase: V1499_15940.
* Catechol <=> 2-Hydroxymuconate semialdehyde. Catechol + Oxygen <=> 2-Hydroxymuconate semialdehyde (R00816, EC 1.13.11.2). Catalysed by catechol 2,3-dioxygenase: V1499_06095.
* 2-Hydroxymuconate <=> gamma-Oxalocrotonate (R03966, EC 5.3.2.6). Catalysed by 4-oxalocrotonate tautomerase: V1499_21875.
* 4-Methylcatechol <=> 2-Hydroxy-5-methyl-cis,cis-muconic semialdehyde. 4-Methylcatechol + Oxygen <=> 2-Hydroxy-5-methyl-cis,cis-muconic semialdehyde (R05295, EC 1.13.11.2). Catalysed by catechol 2,3-dioxygenase: V1499_06095.
* 2-Hydroxy-5-methyl-cis,cis-muconate <=> 2-Oxo-5-methyl-cis-muconate (R05389, EC 5.3.2.6). Catalysed by 4-oxalocrotonate tautomerase: V1499_21875.
* Oxaloacetate + Acetyl-CoA <=> Citrate. Citrate + CoA <=> Acetyl-CoA + H2O + Oxaloacetate (R00351, EC 2.3.3.5). Catalysed by 2-methylcitrate synthase: citZ (V1499_16130).
* Isocitrate <=> Oxalosuccinate. Isocitrate + NADP+ <=> Oxalosuccinate + NADPH + H+ (R01899, EC 1.1.1.42). Catalysed by isocitrate dehydrogenase: icd.
* Oxalosuccinate <=> 2-Oxoglutarate. Oxalosuccinate <=> 2-Oxoglutarate + CO2 (R00268, EC 1.1.1.42). Catalysed by isocitrate dehydrogenase: icd.
* 2-Oxoglutarate <=> L-Glutamate. L-Glutamate + NADP+ + H2O <=> 2-Oxoglutarate + Ammonia + NADPH + H+ (R00248, EC 1.4.1.4). Catalysed by glutamate dehydrogenase (NADP+): gdhA (V1499_22465).
* Glycine <=> L-Serine. 5,10-Methylenetetrahydrofolate + Glycine + H2O <=> Tetrahydrofolate + L-Serine (R00945, EC 2.1.2.1). Catalysed by glycine hydroxymethyltransferase: glyA (V1499_21655).
* D-Glycerate <=> 2-Phospho-D-glycerate. D-Glycerate + ATP <=> 2-Phospho-D-glycerate + ADP (R08572, EC 2.7.1.165). Catalysed by glycerate 2-kinase: V1499_08060.
* 2-Phospho-D-glycerate <=> Phosphoenolpyruvate. 2-Phospho-D-glycerate <=> Phosphoenolpyruvate + H2O (R00658, EC 4.2.1.11). Catalysed by enolase 1/2/3: eno (V1499_20595).
* Phenylacetyl-CoA <=> 2-(1,2-Epoxy-1,2-dihydrophenyl)acetyl-CoA. Phenylacetyl-CoA + Oxygen + NADPH + H+ <=> 2-(1,2-Epoxy-1,2-dihydrophenyl)acetyl-CoA + H2O + NADP+ (R09838, EC 1.14.13.149). Catalysed by ring-1,2-phenylacetyl-CoA epoxidase subunit PaaA: paaA (V1499_12065); ring-1,2-phenylacetyl-CoA epoxidase subunit PaaB: paaB (V1499_12070); ring-1,2-phenylacetyl-CoA epoxidase subunit PaaC: paaC (V1499_12075); ring-1,2-phenylacetyl-CoA epoxidase subunit PaaD: paaD (V1499_12080).
* Acetyl phosphate <=> Acetyl-CoA. Acetyl-CoA + Orthophosphate <=> CoA + Acetyl phosphate (R00230, EC 2.3.1.8). Catalysed by phosphate acetyltransferase: pta (V1499_21910).
* Acetate <=> Acetyl-CoA. ATP + Acetate + CoA <=> AMP + Diphosphate + Acetyl-CoA (R00235, EC 6.2.1.1). Catalysed by acetyl-CoA synthetase: mbcS (V1499_16315), acsA (V1499_16375).
* CO2 <=> Formate. CO2 + Hydrogen <=> Formate (R12754, EC 1.17.98.5). Catalysed by formate dehydrogenase (hydrogenase) / hydrogen-dependent carbon dioxide reductase: fdhF (V1499_12770).
* 10-Formyltetrahydrofolate <=> 5,10-Methenyltetrahydrofolate. 5,10-Methenyltetrahydrofolate + H2O <=> 10-Formyltetrahydrofolate + H+ (R01655, EC 3.5.4.9). Catalysed by methylenetetrahydrofolate dehydrogenase (NADP+) / methenyltetrahydrofolate cyclohydrolase: folD (V1499_14480).
* 5,10-Methenyltetrahydrofolate <=> 5,10-Methylenetetrahydrofolate. 5,10-Methylenetetrahydrofolate + NADP+ <=> 5,10-Methenyltetrahydrofolate + NADPH (R01220, EC 1.5.1.5). Catalysed by methylenetetrahydrofolate dehydrogenase (NADP+) / methenyltetrahydrofolate cyclohydrolase: folD.
* (2R)-3-Sulfolactate <=> 3-Sulfopyruvate. (2R)-3-Sulfolactate + NAD+ <=> 3-Sulfopyruvate + NADH + H+ (R07136, EC 1.1.1.37). Catalysed by malate dehydrogenase: mdh.
* 4-Phospho-L-aspartate <=> L-Aspartate 4-semialdehyde. L-Aspartate 4-semialdehyde + Orthophosphate + NADP+ <=> 4-Phospho-L-aspartate + NADPH + H+ (R02291, EC 1.2.1.11). Catalysed by aspartate-semialdehyde dehydrogenase: asd (V1499_09525).
* Oxaloacetate <=> Phosphoenolpyruvate. ATP + Oxaloacetate <=> ADP + Phosphoenolpyruvate + CO2 (R00341, EC 4.1.1.49). Catalysed by phosphoenolpyruvate carboxykinase (ATP): pckA (V1499_16645).
* Sulfate <=> Adenylyl sulfate. ATP + Sulfate <=> Diphosphate + Adenylyl sulfate (R00529, EC 2.7.7.4). Catalysed by sulfate adenylyltransferase: sat (V1499_20335).
* Adenylyl sulfate <=> 3'-Phosphoadenylyl sulfate. ATP + Adenylyl sulfate <=> ADP + 3'-Phosphoadenylyl sulfate (R00509, EC 2.7.1.25). Catalysed by adenylylsulfate kinase: cysC (V1499_20330).
* (Z)-But-2-ene-1,2,3-tricarboxylate <=> (2S,3R)-3-Hydroxybutane-1,2,3-tricarboxylate. (2S,3R)-3-Hydroxybutane-1,2,3-tricarboxylate <=> (Z)-But-2-ene-1,2,3-tricarboxylate + H2O (R04425, EC 4.2.1.99). Catalysed by aconitate hydratase A / 2-methylisocitrate dehydratase: acnA.
* Glycolate <=> Glyoxylate. Glycolate + Oxygen <=> Glyoxylate + Hydrogen peroxide (R00475, EC 1.1.3.15). Catalysed by glycolate dehydrogenase FAD-linked subunit: glcD (V1499_08235).
* Glycolate <=> Glyoxylate. Glycolate + Acceptor <=> Glyoxylate + Reduced acceptor (R00476, EC 1.1.99.14). Catalysed by glycolate dehydrogenase FAD-linked subunit: glcD.
* Fumarate + Acetoacetate <=> 4-Fumarylacetoacetate. Acetoacetate + Fumarate <=> 4-Fumarylacetoacetate + H2O (R01364, EC 3.7.1.2). Catalysed by fumarylacetoacetase: fahA (V1499_18290).
* Pyruvate <=> Phosphoenolpyruvate. ATP + Pyruvate <=> ADP + Phosphoenolpyruvate (R00200, EC 2.7.1.40). Catalysed by pyruvate kinase: pyk (V1499_16145).
* Pyruvate <=> Acetyl-CoA. Pyruvate + CoA + NAD+ <=> Acetyl-CoA + CO2 + NADH + H+ (R00209, EC 1.2.1.104). Catalysed by pyruvate dehydrogenase E1 component subunit alpha: pdhA (V1499_08570), pdhA (V1499_12150); pyruvate dehydrogenase E1 component subunit beta: V1499_12155; dihydrolipoyl dehydrogenase: V1499_12165; pyruvate dehydrogenase E2 component (dihydrolipoyllysine-residue acetyltransferase): V1499_12160.
* Pyruvate <=> Acetyl-CoA. Acetyl-CoA + Formate <=> CoA + Pyruvate (R00212, EC 2.3.1.54). Catalysed by formate C-acetyltransferase: pflB (V1499_12865).
* 2-Oxoglutarate <=> Succinyl-CoA. 2-Oxoglutarate + CoA + NAD+ <=> Succinyl-CoA + CO2 + NADH + H+ (R08549, EC 1.2.1.105). Catalysed by dihydrolipoyl dehydrogenase: V1499_12165.
* L-Glutamate <=> L-Glutamyl-tRNA(Glu). tRNA(Glu) + L-Glutamate + ATP <=> L-Glutamyl-tRNA(Glu) + Diphosphate + AMP (R05578, EC 6.1.1.17). Catalysed by glutamyl-tRNA synthetase: gltX (V1499_19020).
* L-Glutamyl-tRNA(Glu) <=> (S)-4-Amino-5-oxopentanoate. L-Glutamyl-tRNA(Glu) + NADPH + H+ <=> (S)-4-Amino-5-oxopentanoate + tRNA(Glu) + NADP+ (R04109, EC 1.2.1.70). Catalysed by glutamyl-tRNA reductase: hemA (V1499_15800).
* 5-Aminolevulinate <=> Porphobilinogen. 2 5-Aminolevulinate <=> Porphobilinogen + 2 H2O (R00036, EC 4.2.1.24). Catalysed by porphobilinogen synthase: hemB (V1499_15775).
* Porphobilinogen <=> Hydroxymethylbilane. 4 Porphobilinogen + H2O <=> Hydroxymethylbilane + 4 Ammonia (R00084, EC 2.5.1.61). Catalysed by hydroxymethylbilane synthase: hemC (V1499_15785).
* Glycerone phosphate <=> Methylglyoxal. Glycerone phosphate <=> Methylglyoxal + Orthophosphate (R01016, EC 4.2.3.3). Catalysed by methylglyoxal synthase: mgsA (V1499_13685).
* D-Lysine <=> 6-Amino-2-oxohexanoate. D-Lysine + 2-Oxo acid <=> 6-Amino-2-oxohexanoate + D-Amino acid (R02851, EC 2.6.1.21). Catalysed by D-alanine transaminase: dat (V1499_16500).
* L-Serine <=> O-Acetyl-L-serine. L-Serine + Acetyl-CoA <=> O-Acetyl-L-serine + CoA (R00586, EC 2.3.1.30). Catalysed by serine O-acetyltransferase: cysE (V1499_00635).
* Hydrogen sulfide + O-Acetyl-L-serine <=> Acetate + L-Cysteine. O-Acetyl-L-serine + Hydrogen sulfide <=> L-Cysteine + Acetate (R00897, EC 2.5.1.47). Catalysed by cysteine synthase: cysK (V1499_00470).
* L-Serine <=> 5,10-Methylenetetrahydromethanopterin. L-Serine + 5,6,7,8-Tetrahydromethanopterin <=> 5,10-Methylenetetrahydromethanopterin + Glycine + H2O (R09099, EC 2.1.2.1). Catalysed by glycine hydroxymethyltransferase: glyA.
* 2-Phospho-D-glycerate <=> 3-Phospho-D-glycerate (R01518, EC 5.4.2.11, 5.4.2.12). Catalysed by 2,3-bisphosphoglycerate-dependent phosphoglycerate mutase: V1499_17145; 2,3-bisphosphoglycerate-independent phosphoglycerate mutase: gpmI (V1499_20600).
* Homogentisate <=> 4-Maleylacetoacetate. Homogentisate + Oxygen <=> 4-Maleylacetoacetate (R02519, EC 1.13.11.5). Catalysed by homogentisate 1,2-dioxygenase: V1499_18285.
* Formate <=> CO2. Formate + NAD+ <=> H+ + CO2 + NADH (R00519, EC 1.17.1.9). Catalysed by formate dehydrogenase major subunit: fdhF (V1499_17140), fdnG (V1499_21995).
* 2,3-Dihydroxytoluene <=> 2-Hydroxy-6-keto-2,4-heptadienoate. 2,3-Dihydroxytoluene + Oxygen <=> 2-Hydroxy-6-keto-2,4-heptadienoate (R04089, EC 1.13.11.2). Catalysed by catechol 2,3-dioxygenase: V1499_06095.
* D-Gluconic acid <=> 6-Phospho-D-gluconate. ATP + D-Gluconic acid <=> ADP + 6-Phospho-D-gluconate (R01737, EC 2.7.1.12). Catalysed by gluconokinase: gntK (V1499_19635).
* L-Aspartate 4-semialdehyde <=> (2S,4S)-4-Hydroxy-2,3,4,5-tetrahydrodipicolinate. L-Aspartate 4-semialdehyde + Pyruvate <=> (2S,4S)-4-Hydroxy-2,3,4,5-tetrahydrodipicolinate + H2O (R10147, EC 4.3.3.7). Catalysed by 4-hydroxy-tetrahydrodipicolinate synthase: dapA (V1499_09535).
* Ammonia <=> L-Glutamine. ATP + L-Glutamate + Ammonia <=> ADP + Orthophosphate + L-Glutamine (R00253, EC 6.3.1.2). Catalysed by glutamine synthetase: glnA (V1499_09780).
* (S)-Ureidoglycolate <=> Oxalureate. (S)-Ureidoglycolate + NAD+ <=> Oxalureate + NADH + H+ (R02935, EC 1.1.1.350). Catalysed by ureidoglycolate dehydrogenase (NAD+): allD (V1499_07565), allD (V1499_07570), allD (V1499_20510).
* (S)-Ureidoglycolate <=> Oxalureate. (S)-Ureidoglycolate + NADP+ <=> Oxalureate + NADPH + H+ (R02936, EC 1.1.1.154). Catalysed by ureidoglycolate dehydrogenase (NAD+): allD.
* (S)-Ureidoglycine <=> (S)-Ureidoglycolate. (S)-Ureidoglycine + H2O <=> (S)-Ureidoglycolate + Ammonia (R05554, EC 3.5.3.26). Catalysed by (S)-ureidoglycine aminohydrolase: allE (V1499_07560), allE (V1499_20505).
* D-Glucose 1-phosphate <=> UDP-glucose. UTP + D-Glucose 1-phosphate <=> Diphosphate + UDP-glucose (R00289, EC 2.7.7.9). Catalysed by UTP--glucose-1-phosphate uridylyltransferase: galU (V1499_21510).
* beta-D-Glucose <=> beta-D-Glucose 6-phosphate. ATP + beta-D-Glucose <=> ADP + beta-D-Glucose 6-phosphate (R01600, EC 2.7.1.2). Catalysed by glucokinase: V1499_14795, V1499_18560.
* alpha-D-Glucose <=> alpha-D-Glucose 6-phosphate. ATP + alpha-D-Glucose <=> ADP + alpha-D-Glucose 6-phosphate (R01786, EC 2.7.1.2). Catalysed by glucokinase: V1499_14795, V1499_18560.
* Benzoyl phosphate <=> Benzoate. Benzoyl phosphate + H2O <=> Benzoate + Orthophosphate (R01421, EC 3.6.1.7). Catalysed by acylphosphatase: V1499_18690.
* L-Homoserine <=> O-Succinyl-L-homoserine. Succinyl-CoA + L-Homoserine <=> CoA + O-Succinyl-L-homoserine (R01777, EC 2.3.1.46). Catalysed by homoserine O-acetyltransferase/O-succinyltransferase: metX (V1499_07405).
* LL-2,6-Diaminoheptanedioate <=> meso-2,6-Diaminoheptanedioate (R02735, EC 5.1.1.7). Catalysed by diaminopimelate epimerase: dapF (V1499_13075).
* meso-2,6-Diaminoheptanedioate <=> L-Lysine. meso-2,6-Diaminoheptanedioate <=> L-Lysine + CO2 (R00451, EC 4.1.1.20). Catalysed by diaminopimelate decarboxylase: lysA (V1499_14065).
* Oxamate + Carbamoyl phosphate <=> Oxalureate. Carbamoyl phosphate + Oxamate <=> Orthophosphate + Oxalureate (R02937, EC 2.1.3.5). Catalysed by oxamate carbamoyltransferase subunit AllF: fdrA (V1499_07575), fdrA (V1499_15145).
* D-Allose 6-phosphate <=> D-Allulose 6-phosphate (R09030, EC 5.3.1.6). Catalysed by ribose 5-phosphate isomerase B: rpiB.
* 2,3,4,5-Tetrahydrodipicolinate <=> (2S,4S)-4-Hydroxy-2,3,4,5-tetrahydrodipicolinate. 2,3,4,5-Tetrahydrodipicolinate + NAD+ + H2O <=> (2S,4S)-4-Hydroxy-2,3,4,5-tetrahydrodipicolinate + NADH + H+ (R04198, EC 1.17.1.8). Catalysed by 4-hydroxy-tetrahydrodipicolinate reductase: dapB (V1499_13690).
* 2,3,4,5-Tetrahydrodipicolinate <=> (2S,4S)-4-Hydroxy-2,3,4,5-tetrahydrodipicolinate. 2,3,4,5-Tetrahydrodipicolinate + NADP+ + H2O <=> (2S,4S)-4-Hydroxy-2,3,4,5-tetrahydrodipicolinate + NADPH + H+ (R04199, EC 1.17.1.8). Catalysed by 4-hydroxy-tetrahydrodipicolinate reductase: dapB.
* 3-Sulfocatechol <=> 2-Hydroxymuconate. 3-Sulfocatechol + Oxygen + H2O <=> 2-Hydroxymuconate + Sulfite (R07795, EC 1.13.11.2). Catalysed by catechol 2,3-dioxygenase: V1499_06095.
* 3-Vinylcatechol <=> 2-Hydroxy-6-oxoocta-2,4,7-trienoate. 3-Vinylcatechol + Oxygen <=> 2-Hydroxy-6-oxoocta-2,4,7-trienoate (R05404, EC 1.13.11.2). Catalysed by catechol 2,3-dioxygenase: V1499_06095.
* 4-Chlorocatechol <=> 5-Chloro-2-hydroxymuconic semialdehyde. 4-Chlorocatechol + Oxygen <=> 5-Chloro-2-hydroxymuconic semialdehyde (R05406, EC 1.13.11.2). Catalysed by catechol 2,3-dioxygenase: V1499_06095.
* 3-Hydroxy-5-oxohexanoate <=> 3-Hydroxy-5-oxohexanoyl-CoA. 3-Hydroxy-5-oxohexanoate + Acetyl-CoA <=> 3-Hydroxy-5-oxohexanoyl-CoA + Acetate (R07832, EC 2.8.3.8). Catalysed by acetate CoA/acetoacetate CoA-transferase alpha subunit: atoD (V1499_03370).

[Modules complete in this genome]
* Formaldehyde assimilation, ribulose monophosphate pathway (M00345)
* Pentose phosphate pathway, non-oxidative phase, fructose-6P => ribose-5P (M00007)
* Phosphate acetyltransferase-acetate kinase pathway, acetyl-CoA => acetate (M00579)
* Pentose phosphate pathway, archaea, fructose-6P => ribose-5P (M00580)
* CAM (Crassulacean acid metabolism), dark (M00168)
